Cardiolipin Biosynthesis CL(13:0/a-13:0/i-24:0/i-24:0) (SMP0270832, PW272626)

Organism: Mus musculus
Category: Metabolite Pathway / Metabolic
Propagated by homology from PW198136

Reactions among these elements:
1. Dihydroxyacetone phosphate + NADH => Glycerol 3-phosphate + NAD; catalyst: Glycerol-3-phosphate dehydrogenase [NAD(+)], cytoplasmic (Gpd1)

Proteins:
Glycerol-3-phosphate dehydrogenase [NAD(+)], cytoplasmic (Gpd1, P13707); Glycerol-3-phosphate dehydrogenase [NAD(+)], cytoplasmic (Gpd1, Q5DTS5); 1-Acyl-sn-glycerol-3-phosphate acyltransferase epsilon (Agpat5, Q9D1E8); 1-acyl-sn-glycerol-3-phosphate acyltransferase epsilon (Agpat5, Q8CGN6); Phosphatidate cytidylyltransferase 2 (Cds2, Q99L43); Phosphatidate cytidylyltransferase 2 (Cds2, Q6NSU1); CDP-diacylglycerol--glycerol-3-phosphate 3-phosphatidyltransferase, mitochondrial (Pgs1, Q8BHF7); CDP-diacylglycerol--glycerol-3-phosphate 3-phosphatidyltransferase, mitochondrial (Pgs1, Q8R4R7); Phosphatidylglycerophosphatase and protein-tyrosine phosphatase 1 (Ptpmt1, Q66GT5); Phosphatidylglycerophosphatase and protein-tyrosine phosphatase 1 (Ptpmt1, Q9D622); Glycerol-3-phosphate acyltransferase; Cardiolipin synthase

Genes in the diagram:
Gpam, Crls1

Metabolites:
Anteisotridecanoyl-CoA; CDP-DG(i-24:0/i-24:0); Coenzyme A; Cytidine monophosphate; Cytidine triphosphate; Dihydroxyacetone phosphate; Glycerol 3-phosphate; Hydrogen Ion; NAD; NADH; PG(16:0/16:0); Phosphate; Pyrophosphate; Tridecanoyl-CoA; Water

Description:
Cardiolipin (CL) is an important component of the inner mitochondrial membrane where it constitutes about 20% of the total lipid composition. It is essential for the optimal function of numerous enzymes that are involved in mitochondrial energy metabolism (Wikipedia). Cardiolipin biosynthesis occurs mainly in the mitochondria, but there also exists an alternative synthesis route for CDP-diacylglycerol that takes place in the endoplasmic reticulum. This second route may supplement this pathway. All membrane-localized enzymes are coloured dark green in the image. First, dihydroxyacetone phosphate (or glycerone phosphate) from glycolysis is used by the cytosolic enzyme glycerol-3-phosphate dehydrogenase [NAD(+)] to synthesize sn-glycerol 3-phosphate. Second, the mitochondrial outer membrane enzyme glycerol-3-phosphate acyltransferase esterifies an acyl-group to the sn-1 position of sn-glycerol 3-phosphate to form 1-acyl-sn-glycerol 3-phosphate (lysophosphatidic acid or LPA). Third, the enzyme 1-acyl-sn-glycerol-3-phosphate acyltransferase converts LPA into phosphatidic acid (PA or 1,2-diacyl-sn-glycerol 3-phosphate) by esterifying an acyl-group to the sn-2 position of the glycerol backbone. PA is then transferred to the inner mitochondrial membrane to continue cardiolipin synthesis. Fourth, magnesium-dependent phosphatidate cytidylyltransferase catalyzes the conversion of PA into CDP-diacylglycerol. Fifth, CDP-diacylglycerol--glycerol-3-phosphate 3-phosphatidyltransferase synthesizes phosphatidylglycerophosphate (PGP). Sixth, phosphatidylglycerophosphatase and protein-tyrosine phosphatase dephosphorylates PGP to form phosphatidylglycerol (PG). Last, cardiolipin synthase catalyzes the synthesis of cardiolipin by transferring a phosphatidyl group from a second CDP-diacylglycerol to PG. It requires a divalent metal cation cofactor.

References:
PMID 3027100, PMID 3755721, PMID 3015943, PMID 1721057, PMID 16682971, PMID 16141072